One subsystem of Ec_iJR904 (svn2github/cytoscape), a genome-scale metabolic model of Escherichia coli str. K-12 substr. MG1655: 3 reactions and 5 genes.

reaction | equation | compartment | EC | gene rule | PMID
N acetyl D mannosamine kinase | N Acetyl D mannosamine + ATP -> N Acetyl D mannosamine 6 phosphate + ADP + H | cytosol | 2.7.1.60 | nanK | -
N acetylmannosamine 6 phosphate epimerase | N Acetyl D mannosamine 6 phosphate -> N Acetyl D glucosamine 6 phosphate | cytosol | - | nanE | -
Carbamate kinase | ATP + CO2 + Ammonium -> ADP + Carbamoyl phosphate + 2 H | cytosol | 2.7.2.2 | ybcF or yqeA or yahI | -

Subsystem: Putative